One subsystem of Clostridium_sp_M62 (aitorres2/Analysis-of-Metabolic-Interactions-in-a-Synthetic-Consortium-Including-Butyrogenic-Gut-Microbes), a genome-scale metabolic model of an organism or community that the file does not name: 51 reactions and 7 genes.

1. L-Leucine:2-oxoglutarate aminotransferase, EC 2.6.1.42
   2-Oxoglutarate + L-Leucine ⇌ L-Glutamate + 4MOP  (cytosol)
   Genes: contig_7_35674_34619
   KEGG R01090; MetaNetX MNXR96229

2. L-Valine:2-oxoglutarate aminotransferase, EC 2.6.1.42
   2-Oxoglutarate + L-Valine ⇌ L-Glutamate + 3-Methyl-2-oxobutanoate  (cytosol)
   Genes: contig_7_35674_34619
   KEGG R01214; MetaNetX MNXR96230

3. L-Isoleucine:2-oxoglutarate aminotransferase, EC 2.6.1.42
   2-Oxoglutarate + L-Isoleucine ⇌ L-Glutamate + 3MOP  (cytosol)
   Genes: contig_7_35674_34619
   KEGG R02199; MetaNetX MNXR96228

4. Dodecanoyl-[acyl-carrier protein]:malonyl-CoA C-acyltransferase(decarboxylating, oxoacyl- and enoyl-reducing), EC 1.3.1.9
   H+ + NADH + (2E)-Dodecenoyl-[acp] → NAD + Dodecanoyl-ACP  (cytosol)
   Genes: contig_4_61564_60812 or contig_26_36746_35838
   KEGG R04724; MetaNetX MNXR109080

5. dodecanoyl-[acyl-carrier-protein]:malonyl-[acyl-carrier-protein] C-acyltransferase (decarboxylating), EC 2.3.1.179, 2.3.1.41
   H+ + Dodecanoyl-ACP + Malonyl-acyl-carrierprotein- → CO2 + 3-oxotetradecanoyl-acp + ACP  (cytosol)
   Genes: contig_4_61564_60812 or contig_26_33839_32622 or contig_26_38106_37153
   KEGG R04726; MetaNetX MNXR109082

6. Dodecanoyl-[acyl-carrier-protein] hydrolase, EC 3.1.2.21
   H2O + Dodecanoyl-ACP → H+ + ACP + ddca  (cytosol)
   Genes: contig_29_30548_28251
   KEGG R04014; MetaNetX MNXR108591

7. (3R)-3-Hydroxybutanoyl-[acyl-carrier-protein] hydro-lyase, EC 4.2.1.59, 4.2.1.58, 4.2.1.60, 4.2.1.61
   (R)-3-Hydroxybutanoyl-[acyl-carrier protein] → H2O + But-2-enoyl-[acyl-carrier protein]  (cytosol)
   Genes: contig_26_32013_31597
   KEGG R04428; MetaNetX MNXR94886

8. Butyryl-[acyl-carrier protein]:malonyl-CoA C-acyltransferase(decarboxylating, oxoacyl- and enoyl-reducing), EC 1.3.1.9
   H+ + NADH + But-2-enoyl-[acyl-carrier protein] → NAD + Butyryl-ACP  (cytosol)
   Genes: contig_4_61564_60812 or contig_26_36746_35838
   KEGG R04429; MetaNetX MNXR108883

9. butyryl-[acyl-carrier protein]:malonyl-[acyl-carrier-protein] C-acyltransferase (decarboxylating), EC 2.3.1.179, 2.3.1.41
   H+ + Butyryl-ACP + Malonyl-acyl-carrierprotein- → CO2 + 3-Oxohexanoyl-[acp] + ACP  (cytosol)
   Genes: contig_4_61564_60812 or contig_26_33839_32622 or contig_26_38106_37153
   KEGG R04952; MetaNetX MNXR109245

10. 3-hydroxyacyl-[acyl-carrier-protein] dehydratase (n-C4:0), EC 4.2.1.59, 4.2.1.58, 4.2.1.60, 4.2.1.61
   (R)-3-Hydroxyacyl-[acyl-carrier protein] ⇌ H2O + But-2-enoyl-[acyl-carrier protein]  (cytosol)
   Genes: contig_26_32013_31597

11. (3R)-3-Hydroxybutanoyl-[acyl-carrier-protein] hydro-lyase, EC 2.3.1.85, 2.3.1.86
   D-3-Hydroxyhexanoyl-[acp] ⇌ H2O + (2E)-Hexenoyl-[acp]  (cytosol)
   Genes: contig_4_61564_60812 or contig_26_32013_31597
   KEGG R04954; MetaNetX MNXR94887

12. Hexanoyl-[acyl-carrier protein]:malonyl-CoA C-acyltransferase(decarboxylating, oxoacyl- and enoyl-reducing), EC 1.3.1.9
   H+ + NADH + (2E)-Hexenoyl-[acp] → NAD + Hexanoyl-ACP  (cytosol)
   Genes: contig_4_61564_60812 or contig_26_36746_35838
   KEGG R04955; MetaNetX MNXR109246

13. hexanoyl-[acyl-carrier protein]:malonyl-[acyl-carrier-protein] C-acyltransferase (decarboxylating), EC 2.3.1.179, 2.3.1.41
   H+ + Hexanoyl-ACP + Malonyl-acyl-carrierprotein- → CO2 + 3-oxooctanoyl-acp + ACP  (cytosol)
   Genes: contig_4_61564_60812 or contig_26_33839_32622 or contig_26_38106_37153
   KEGG R04957; MetaNetX MNXR109248

14. Hexanoyl-[acyl-carrier protein]:oxoacyl- and enoyl-reducing and thioester-hydrolysing), EC 2.3.1.86, 2.3.1.85
   H+ + NADPH + (2E)-Hexenoyl-[acp] → NADP + Hexanoyl-ACP  (cytosol)
   Genes: contig_4_61564_60812
   KEGG R04956; MetaNetX MNXR109247

15. (3R)-3-Hydroxypalmitoyl-[acyl-carrier-protein] hydro-lyase, EC 2.3.1.85, 2.3.1.86
   R-3-hydroxypalmitoyl-acyl-carrierprotein- ⇌ H2O + (2E)-Hexadecenoyl-[acp]  (cytosol)
   Genes: contig_4_61564_60812 or contig_26_32013_31597
   KEGG R04544; MetaNetX MNXR94881

16. Hexadecanoyl-[acyl-carrier protein]:malonyl-CoA C-acyltransferase(decarboxylating, oxoacyl- and enoyl-reducing), EC 1.3.1.9
   H+ + NADH + (2E)-Hexadecenoyl-[acp] → NAD + hexadecanoyl-acp  (cytosol)
   Genes: contig_4_61564_60812 or contig_26_36746_35838
   KEGG R04969; MetaNetX MNXR109258

17. Hexadecanoyl-[acyl-carrier protein:malonyl-CoA C-acyltransferase(decarboxylating, oxoacyl- and enoyl-reducing and thioester-hydrolysing), EC 2.3.1.86, 2.3.1.85
   H+ + NADPH + (2E)-Hexadecenoyl-[acp] → NADP + hexadecanoyl-acp  (cytosol)
   Genes: contig_4_61564_60812
   KEGG R04970; MetaNetX MNXR109259

18. trans hexadecenoyl-[acp] reductase, EC 1.3.1.9
   H+ + NADH + (2E)-Hexadecenoyl-[acp] → NAD + Palmitoyl-ACP  (cytosol)
   Genes: contig_26_36746_35838

19. trans hexadecenoyl-[acp] reductase (NADPH, B-specific), EC 1.3.1.10, 1.3.1.104, 1.3.1.39
   H+ + NADPH + (2E)-Hexadecenoyl-[acp] ⇌ NADP + Palmitoyl-ACP  (cytosol)

20. (3R)-3-Hydroxybutanoyl-[acyl-carrier-protein] hydro-lyase, EC 2.3.1.85, 2.3.1.86
   (R)-3-Hydroxydecanoyl-[acyl-carrier protein] ⇌ H2O + (2E)-Decenoyl-[acp]  (cytosol)
   Genes: contig_4_61564_60812 or contig_26_32013_31597
   KEGG R04535; MetaNetX MNXR94876

21. Decanoyl-[acyl-carrier protein]:malonyl-CoA C-acyltransferase(decarboxylating, oxoacyl- and enoyl-reducing), EC 1.3.1.9
   H+ + NADH + (2E)-Decenoyl-[acp] → NAD + Decanoyl-ACP  (cytosol)
   Genes: contig_4_61564_60812 or contig_26_36746_35838
   KEGG R04961; MetaNetX MNXR109252

22. Decanoyl-[acyl-carrier protein]:malonyl-[acyl-carrier-protein] C-acyltransferase (decarboxylating), EC 2.3.1.179, 2.3.1.41
   H+ + Decanoyl-ACP + Malonyl-acyl-carrierprotein- → CO2 + 3-oxododecanoyl-acp + ACP  (cytosol)
   Genes: contig_4_61564_60812 or contig_26_33839_32622 or contig_26_38106_37153
   KEGG R04963; MetaNetX MNXR109254

23. fatty-acyl-ACP hydrolase, EC 3.1.2.14
   H2O + Decanoyl-ACP → H+ + ACP + Decanoate  (cytosol)
   KEGG R08158; MetaNetX MNXR111735

24. Decanoyl-[acyl-carrier protein]:malonyl-CoA C-acyltransferase(decarboxylating, oxoacyl- and enoyl-reducing and thioester-hydrolysing), EC 2.3.1.86, 2.3.1.85
   H+ + NADPH + (2E)-Decenoyl-[acp] → NADP + Decanoyl-ACP  (cytosol)
   Genes: contig_4_61564_60812
   KEGG R04962; MetaNetX MNXR109253

25. (3R)-3-Hydroxybutanoyl-[acyl-carrier-protein] hydro-lyase, EC 2.3.1.85, 2.3.1.86
   (R)-3-Hydroxyoctanoyl-[acyl-carrier protein] → H2O + (2E)-Octenoyl-[acp]  (cytosol)
   Genes: contig_4_61564_60812 or contig_26_32013_31597
   KEGG R04537; MetaNetX MNXR94888

26. Octanoyl-[acyl-carrier protein]:malonyl-CoA C-acyltransferase(decarboxylating, oxoacyl- and enoyl-reducing), EC 1.3.1.9
   H+ + NADH + (2E)-Octenoyl-[acp] → NAD + Octanoyl-ACP  (cytosol)
   Genes: contig_4_61564_60812 or contig_26_36746_35838
   KEGG R04958; MetaNetX MNXR109249

27. Octanoyl-[acyl-carrier protein]:malonyl-[acyl-carrier-protein] C-acyltransferase (decarboxylating), EC 2.3.1.179, 2.3.1.41
   H+ + Octanoyl-ACP + Malonyl-acyl-carrierprotein- → CO2 + 3-oxodecanoyl-acp + ACP  (cytosol)
   Genes: contig_4_61564_60812 or contig_26_33839_32622 or contig_26_38106_37153
   KEGG R04960; MetaNetX MNXR109251

28. fatty-acyl-ACP hydrolase, EC 3.1.2.14
   H2O + Octanoyl-ACP → H+ + ACP + octanoate  (cytosol)
   KEGG R08157; MetaNetX MNXR111734

29. Octanoyl-[acyl-carrier protein]:malonyl-CoA C-acyltransferase(decarboxylating, oxoacyl- and enoyl-reducing and thioester-hydrolysing), EC 2.3.1.86, 2.3.1.85
   H+ + NADPH + (2E)-Octenoyl-[acp] → NADP + Octanoyl-ACP  (cytosol)
   Genes: contig_4_61564_60812
   KEGG R04959; MetaNetX MNXR109250

30. (3R)-3-Hydroxypalmitoyl-[acyl-carrier-protein] hydro-lyase, EC 2.3.1.85, 2.3.1.86
   HMA ⇌ H2O + (2E)-Tetradecenoyl-[acp]  (cytosol)
   Genes: contig_4_61564_60812 or contig_26_32013_31597
   KEGG R04568; MetaNetX MNXR94879

31. Tetradecanoyl-[acyl-carrier protein]:malonyl-CoA C-acyltransferase(decarboxylating, oxoacyl- and enoyl-reducing), EC 1.3.1.9
   H+ + NADH + (2E)-Tetradecenoyl-[acp] → NAD + Myristoyl-ACP  (cytosol)
   Genes: contig_4_61564_60812 or contig_26_36746_35838
   KEGG R04966; MetaNetX MNXR109255

32. Tetradecanoyl-[acyl-carrier protein]:malonyl-[acyl-carrier-protein] C-acyltransferase (decarboxylating), EC 2.3.1.179, 2.3.1.41
   H+ + Myristoyl-ACP + Malonyl-acyl-carrierprotein- → CO2 + 3-oxohexadecanoyl-acp + ACP  (cytosol)
   Genes: contig_4_61564_60812 or contig_26_33839_32622 or contig_26_38106_37153
   KEGG R04968; MetaNetX MNXR109257

33. fatty-acyl-ACP hydrolase, EC 3.1.2.14
   H2O + Myristoyl-ACP → H+ + ACP + Myristic acid  (cytosol)
   KEGG R08159; MetaNetX MNXR111736

34. Tetradecanoyl-[acyl-carrier protein]:malonyl-CoA C-acyltransferase(decarboxylating, oxoacyl- and enoyl-reducing and thioester-hydrolysing), EC 2.3.1.86, 2.3.1.85
   H+ + NADPH + (2E)-Tetradecenoyl-[acp] → NADP + Myristoyl-ACP  (cytosol)
   Genes: contig_4_61564_60812
   KEGG R04967; MetaNetX MNXR109256

35. Acyl-[acyl-carrier-protein]:malonyl-[acyl-carrier-protein] C-acyltransferase (decarboxylating), EC 2.3.1.179, 2.3.1.41
   H+ + Malonyl-acyl-carrierprotein- + Acetyl-ACP → CO2 + Acetoacetyl-ACP + ACP  (cytosol)
   Genes: contig_4_61564_60812 or contig_26_33839_32622 or contig_26_38106_37153
   KEGG R04355; MetaNetX MNXR100912

36. Dodecanoyl-[acyl-carrier protein]: malonyl-CoA C-acyltransferase(decarboxylating, oxoacyl- and enoyl-reducing and thioester-hydrolysing), EC 2.3.1.86, 2.3.1.85
   H+ + NADPH + (2E)-Dodecenoyl-[acp] → NADP + Dodecanoyl-ACP  (cytosol)
   Genes: contig_4_61564_60812
   KEGG R04725; MetaNetX MNXR109081

37. acyl-[acyl-carrier-protein]:NAD+ oxidoreductase, EC 1.3.1.9
   H+ + NADH + trans-2,3-Dehydroacyl-[acyl-carrier protein] → NAD + Acyl-[acyl-carrier protein]  (cytosol)
   Genes: contig_26_36746_35838
   KEGG R01403; MetaNetX MNXR106970

38. Acyl-[acyl-carrier protein]:NADP+ oxidoreductase (A-specific), EC 1.3.1.10, 1.3.1.104, 1.3.1.39
   H+ + NADPH + trans-2,3-Dehydroacyl-[acyl-carrier protein] → NADP + Acyl-[acyl-carrier protein]  (cytosol)
   KEGG R01404; MetaNetX MNXR106971

39. (3R)-3-Hydroxypalmitoyl-[acyl-carrier protein] hydro-lyase, EC 4.2.1.59, 4.2.1.58, 4.2.1.60, 4.2.1.61
   R-3-hydroxypalmitoyl-acyl-carrierprotein- ⇌ H2O + 2-Hexadecenoyl-[acyl-carrier protein]  (cytosol)
   Genes: contig_26_32013_31597

40. rxn07579, EC 1.3.1.9
   H+ + NADH + (2E)-Octadecenoyl-[acp] → NAD + Stearoyl-[acyl-carrier protein]  (cytosol)
   Genes: contig_26_36746_35838
   KEGG R07765; MetaNetX MNXR111353

41. RXN-9548, EC 3.1.2.14
   H2O + Stearoyl-[acyl-carrier protein] → H+ + ACP + ocdca  (cytosol)

42. 3-hydroxyacyl-[acyl-carrier-protein] dehydratase (n-C12:1), EC 4.2.1.59, 4.2.1.58, 4.2.1.60, 4.2.1.61
   (R)-3-hydroxy-cis-dodec-5-enoyl-[acyl-carrier protein] → H2O + trans-3-cis-5-dodecenoyl-[acyl-carrier protein]  (cytosol)
   Genes: contig_26_32013_31597

43. enoyl-[acyl-carrier-protein] reductase (NADH) (n-C12:1), EC 1.3.1.9
   H+ + NADH + trans-3-cis-5-dodecenoyl-[acyl-carrier protein] ⇌ NAD + cis-dodec-5-enoyl-[acyl-carrier protein]  (cytosol)
   Genes: contig_26_36746_35838

44. 3-hydroxyacyl-[acyl-carrier-protein] dehydratase (n-C14:1), EC 4.2.1.59, 4.2.1.58, 4.2.1.60, 4.2.1.61
   (R)-3-hydroxy-cis-myristol-7-eoyl-[acyl-carrier protein] → H2O + trans-3-cis-7-myristoleoyl-[acyl-carrier protein]  (cytosol)
   Genes: contig_26_32013_31597

45. enoyl-[acyl-carrier-protein] reductase (NADH) (n-C14:1), EC 1.3.1.9
   H+ + NADH + trans-3-cis-7-myristoleoyl-[acyl-carrier protein] ⇌ NAD + Tetradecenoyl-ACP  (cytosol)
   Genes: contig_26_36746_35838

46. 3-hydroxyacyl-[acyl-carrier-protein] dehydratase (n-C16:1), EC 4.2.1.59, 4.2.1.58, 4.2.1.60, 4.2.1.61
   (R)-3-hydroxy-cis-palm-9-eoyl-[acyl-carrier protein] → H2O + trans-3-cis-9-palmitoleoyl-[acyl-carrier protein]  (cytosol)
   Genes: contig_26_32013_31597

47. enoyl-[acyl-carrier-protein] reductase (NADH) (n-C16:1), EC 1.3.1.9
   H+ + NADH + trans-3-cis-9-palmitoleoyl-[acyl-carrier protein] ⇌ NAD + Hexadecenoyl-ACP  (cytosol)
   Genes: contig_26_36746_35838

48. 3-hydroxyacyl-[acyl-carrier-protein] dehydratase (n-C18:0), EC 4.2.1.59, 4.2.1.58, 4.2.1.60, 4.2.1.61
   R-3-Hydroxyoctadecanoyl-acyl-carrierprotein- → H2O + trans-octadec-2-enoyl-[acyl-carrier protein]  (cytosol)
   Genes: contig_26_32013_31597
   KEGG R07764; MetaNetX MNXR94883

49. 3-hydroxyacyl-[acyl-carrier-protein] dehydratase (n-C18:1), EC 4.2.1.59, 4.2.1.58, 4.2.1.60, 4.2.1.61
   (R)-3-hydroxy-cis-vacc-11-enoyl-[acyl-carrier protein] → H2O + trans-3-cis-11-vacceoyl-[acyl-carrier protein]  (cytosol)
   Genes: contig_26_32013_31597

50. enoyl-[acyl-carrier-protein] reductase (NADH) (n-C18:1), EC 1.3.1.9
   H+ + NADH + trans-3-cis-11-vacceoyl-[acyl-carrier protein] ⇌ NAD + Octadecenoyl-ACP  (cytosol)
   Genes: contig_26_36746_35838

51. fatty-acyl-ACP hydrolase, EC 3.1.2.14
   H2O + Octadecanoyl-ACP → H+ + ACP + ocdca  (cytosol)

Subsystem: even iso-branched-chain fatty acid biosynthesis